Cardiolipin Biosynthesis CL(i-12:0/i-17:0/a-21:0/i-17:0) (SMP0052761, PW053669)

Organism: Homo sapiens
Category: Disease

Description:
Cardiolipin (CL) is an important component of the inner mitochondrial membrane where it constitutes about 20% of the total lipid composition. It is essential for the optimal function of numerous enzymes that are involved in mitochondrial energy metabolism. (Wikipedia) Cardiolipin biosynthesis occurs mainly in the mitochondria, but there also exists an alternative synthesis route for CDP-diacylglycerol that takes place in the endoplasmic reticulum. This second route may supplement this pathway. All membrane-localized enzymes are coloured dark green in the image. First, dihydroxyacetone phosphate (or glycerone phosphate) from glycolysis is used by the cytosolic enzyme glycerol-3-phosphate dehydrogenase [NAD(+)] to synthesize sn-glycerol 3-phosphate. Second, the mitochondrial outer membrane enzyme glycerol-3-phosphate acyltransferase esterifies an acyl-group to the sn-1 position of sn-glycerol 3-phosphate to form 1-acyl-sn-glycerol 3-phosphate (lysophosphatidic acid or LPA). Third, the enzyme 1-acyl-sn-glycerol-3-phosphate acyltransferase converts LPA into phosphatidic acid (PA or 1,2-diacyl-sn-glycerol 3-phosphate) by esterifying an acyl-group to the sn-2 position of the glycerol backbone. PA is then transferred to the inner mitochondrial membrane to continue cardiolipin synthesis. Fourth, magnesium-dependent phosphatidate cytidylyltransferase catalyzes the conversion of PA into CDP-diacylglycerol. Fifth, CDP-diacylglycerol--glycerol-3-phosphate 3-phosphatidyltransferase synthesizes phosphatidylglycerophosphate (PGP). Sixth, phosphatidylglycerophosphatase and protein-tyrosine phosphatase dephosphorylates PGP to form phosphatidylglycerol (PG). Last, cardiolipin synthase catalyzes the synthesis of cardiolipin by transferring a phosphatidyl group from a second CDP-diacylglycerol to PG. It requires a divalent metal cation cofactor. Newly synthesized cardiolipins undergo remodeling, a process carried out by the enzyme tafazzin. A mutated tafazzin gene disrupts this post-synthetic remodeling and causes Barth syndrome (BTHS), an X-linked human disease (PMID: 16973164). BTHS patients seem to lack acyl specificity and consequently, many potential cardiolipin species can exist (PMID: 16226238).

Reactions and transport:
1. NADH + Dihydroxyacetone phosphate + Hydrogen Ion => NAD + Glycerol 3-phosphate; catalysed by Glycerol-3-phosphate dehydrogenase [NAD(+)], cytoplasmic (GPD1)
2. Isododecanoyl-CoA + Glycerol 3-phosphate => Coenzyme A + LPA(i-12:0/0:0); catalysed by Glycerol-3-phosphate acyltransferase 1, mitochondrial (GPAM)
3. LPA(i-12:0/0:0) + Isoheptadecanoyl-CoA => Coenzyme A + PA(i-12:0/i-17:0); catalysed by 1-acyl-sn-glycerol-3-phosphate acyltransferase epsilon (AGPAT5)
4. Cytidine triphosphate + PA(i-12:0/i-17:0) => CDP-DG(i-12:0/i-17:0) + Pyrophosphate; catalysed by Phosphatidate cytidylyltransferase 2 (CDS2); EC 2.7.7.41
5. CDP-DG(i-12:0/i-17:0) + Glycerol 3-phosphate => Cytidine monophosphate + PGP(i-12:0/i-17:0); catalysed by CDP-diacylglycerol--glycerol-3-phosphate 3-phosphatidyltransferase, mitochondrial (PGS1); EC 2.7.8.5
6. PGP(i-12:0/i-17:0) + Water => PG(i-12:0/i-17:0) + Phosphate; catalysed by Phosphatidylglycerophosphatase and protein-tyrosine phosphatase 1 (PTPMT1)
7. PG(i-12:0/i-17:0) + CDP-DG(a-21:0/i-17:0) => Cytidine monophosphate + CL(i-12:0/i-17:0/a-21:0/i-17:0); catalysed by Cardiolipin synthase (CRLS1)

Linked pathways:
Glycolysis via Dihydroxyacetone phosphate

Proteins:
Phosphatidate cytidylyltransferase 2 (CDS2, O95674); Cardiolipin synthase (CRLS1, Q9UJA2); CDP-diacylglycerol--glycerol-3-phosphate 3-phosphatidyltransferase, mitochondrial (PGS1, Q32NB8); Glycerol-3-phosphate acyltransferase 1, mitochondrial (GPAM, Q9HCL2); Glycerol-3-phosphate dehydrogenase [NAD(+)], cytoplasmic (GPD1, P21695); Phosphatidylglycerophosphatase and protein-tyrosine phosphatase 1 (PTPMT1, Q8WUK0); 1-acyl-sn-glycerol-3-phosphate acyltransferase epsilon (AGPAT5, Q9NUQ2)

Metabolites:
CDP-DG(a-21:0/i-17:0); CDP-DG(i-12:0/i-17:0); CL(i-12:0/i-17:0/a-21:0/i-17:0); Coenzyme A; Cytidine monophosphate; Cytidine triphosphate; Dihydroxyacetone phosphate; Glycerol 3-phosphate; Hydrogen Ion; Isododecanoyl-CoA; Isoheptadecanoyl-CoA; LPA(i-12:0/0:0); NAD; NADH; PA(i-12:0/i-17:0); PG(i-12:0/i-17:0); PGP(i-12:0/i-17:0); Phosphate; Pyrophosphate; Water

References:
PMID 16678169, PMID 21173190, PMID 22409430, PMID 18238778, PMID 16460752, PMID 24549054, PMID 7772607, PMID 14702039, PMID 17974005